Cardiolipin Biosynthesis CL(i-12:0/i-16:0/20:0/i-20:0) (SMP0442121)

Organism: Homo sapiens
Category: Metabolite Pathway / Metabolic

Description:
Cardiolipin (CL) is an important component of the inner mitochondrial membrane where it constitutes about 20% of the total lipid composition. It is essential for the optimal function of numerous enzymes that are involved in mitochondrial energy metabolism (Wikipedia). Cardiolipin biosynthesis occurs mainly in the mitochondria, but there also exists an alternative synthesis route for CDP-diacylglycerol that takes place in the endoplasmic reticulum. This second route may supplement this pathway. All membrane-localized enzymes are coloured dark green in the image. First, dihydroxyacetone phosphate (or glycerone phosphate) from glycolysis is used by the cytosolic enzyme glycerol-3-phosphate dehydrogenase [NAD(+)] to synthesize sn-glycerol 3-phosphate. Second, the mitochondrial outer membrane enzyme glycerol-3-phosphate acyltransferase esterifies an acyl-group to the sn-1 position of sn-glycerol 3-phosphate to form 1-acyl-sn-glycerol 3-phosphate (lysophosphatidic acid or LPA). Third, the enzyme 1-acyl-sn-glycerol-3-phosphate acyltransferase converts LPA into phosphatidic acid (PA or 1,2-diacyl-sn-glycerol 3-phosphate) by esterifying an acyl-group to the sn-2 position of the glycerol backbone. PA is then transferred to the inner mitochondrial membrane to continue cardiolipin synthesis. Fourth, magnesium-dependent phosphatidate cytidylyltransferase catalyzes the conversion of PA into CDP-diacylglycerol. Fifth, CDP-diacylglycerol--glycerol-3-phosphate 3-phosphatidyltransferase synthesizes phosphatidylglycerophosphate (PGP). Sixth, phosphatidylglycerophosphatase and protein-tyrosine phosphatase dephosphorylates PGP to form phosphatidylglycerol (PG). Last, cardiolipin synthase catalyzes the synthesis of cardiolipin by transferring a phosphatidyl group from a second CDP-diacylglycerol to PG. It requires a divalent metal cation cofactor.

References:
PMID 16678169, PMID 21173190, PMID 22409430, PMID 18238778, PMID 24549054, PMID 7772607, PMID 14702039, PMID 17974005